# De Novo Triacylglycerol Biosynthesis TG(16:1(9Z)/20:0/22:5(7Z,10Z,13Z,16Z,19Z)) (SMP0089670, PW090690)

Organism: Rattus norvegicus
Category: Metabolic
Propagated by homology from PW022135

## Summary
A triglyceride (TG, triacylglycerol, TAG, or triacylglyceride) is an ester derived from glycerol and three fatty acids. Triglycerides are the main constituents of body fat in humans and other animals, as well as vegetable fat. They are also present in the blood to enable the bidirectional transference of adipose fat and blood glucose from the liver, and are a major component of human skin oils (Wikipedia). De novo biosynthesis of triglycerides is also known as the phosphatidic acid pathway, and it is mainly associated with the liver and adipose tissue. All membrane-localized enzymes are coloured dark green in the image. First, dihydroxyacetone phosphate (or glycerone phosphate) from glycolysis is used by the cytosolic enzyme glycerol-3-phosphate dehydrogenase [NAD(+)] to synthesize sn-glycerol 3-phosphate. Second, the mitochondrial outer membrane enzyme glycerol-3-phosphate acyltransferase esterifies an acyl-group to the sn-1 position of sn-glycerol 3-phosphate to form 1-acyl-sn-glycerol 3-phosphate (lysophosphatidic acid or LPA). The next three steps are localized to the endoplasmic reticulum membrane. The enzyme 1-acyl-sn-glycerol-3-phosphate acyltransferase converts LPA into phosphatidic acid (1,2-diacyl-sn-glycerol 3-phosphate) by esterifying an acyl-group to the sn-2 position of the glycerol backbone. Next, magnesium-dependent phosphatidate phosphatase catalyzes the conversion of phosphatidic acid into diacylglycerol. Last, the enzyme diacylglycerol O-acyltransferase synthesizes triacylglycerol from diacylglycerol and a fatty acyl-CoA.

## Proteins
Glycerol-3-phosphate dehydrogenase [NAD(+)] (Gpd1l, D3ZAP9); Glycerol-3-phosphate acyltransferase 2, mitochondrial (Gpat2, D3ZI76); 1-acylglycerol-3-phosphate O-acyltransferase 1; Lipin 2; Diacylglycerol O-acyltransferase 1 (Dgat1, Q9ERM3)

## Metabolites
Clupanodonoyl-CoA; Coenzyme A; DG(16:1(9Z)/20:0/0:0); Dihydroxyacetone phosphate; Eicosanoyl-CoA; Glycerol 3-phosphate; Hydrogen Ion; LPA(16:1(9Z)/0:0); NAD; NADH; PA(16:1(9Z)/20:0); Palmitoleyl-CoA; Phosphate; TG(16:1(9Z)/20:0/22:5(7Z,10Z,13Z,16Z,19Z)); Water

## Reactions and transport
1. NADH + Dihydroxyacetone phosphate + Hydrogen Ion => NAD + Glycerol 3-phosphate; catalysed by Glycerol-3-phosphate dehydrogenase [NAD(+)], cytoplasmic (Gpd1l)
2. Palmitoleyl-CoA + Glycerol 3-phosphate => Coenzyme A + LPA(16:1(9Z)/0:0); catalysed by Glycerol-3-phosphate acyltransferase 2, mitochondrial (Gpat2)
3. Transport: LPA(16:1(9Z)/0:0) [Mitochondrial Outer Membrane] => LPA(16:1(9Z)/0:0) [Endoplasmic Reticulum Membrane]
4. Eicosanoyl-CoA + LPA(16:1(9Z)/0:0) => Coenzyme A + PA(16:1(9Z)/20:0); catalysed by 1-acylglycerol-3-phosphate O-acyltransferase 1
5. Water + PA(16:1(9Z)/20:0) => DG(16:1(9Z)/20:0/0:0) + Phosphate; catalysed by Lipin 2
6. Clupanodonoyl-CoA + DG(16:1(9Z)/20:0/0:0) => Coenzyme A + TG(16:1(9Z)/20:0/22:5(7Z,10Z,13Z,16Z,19Z)); catalysed by Diacylglycerol O-acyltransferase (Dgat1)

## Linked pathways
Glycolysis via Dihydroxyacetone phosphate